Path2Models BMID000000140644: Stilbenoid, diarylheptanoid and gingerol biosynthesis
Organism: Alcanivorax borkumensis (strain SK2 / ATCC 700651 / DSM 11573)
1 reaction and 3 genes.
The model assigns no subsystems; reactions are grouped by the KEGG pathway of their KEGG reaction, so a group may be only a fragment of its pathway. Arrows are two-way because the pipeline did not curate directions.

1. R04257 (MNXR59619_i), EC 1.14.-.-
   piceatannol ⇌ trans-resveratrol  (intracellular)
   Genes: ABO_0201 or ABO_2288 or ABO_2384